Pathway: ATP-dependent chromatin remodeling - Pteropus vampyrus (Indian flying fox)
KEGG pathway pgig03082
Organism: Pteropus vampyrus (Indian flying fox) (Eukaryotes > Animals > Mammals > Chiroptera)
The steps and any description are KEGG's general ones. This genome's genes are matched to them by orthology.
Class: Genetic Information Processing > Chromosome

Genes
- POLE3 (120605818): DNA polymerase epsilon subunit 3 [K02326; EC 2.7.7.7]
- RUVBL1 (120612133): ruvB-like 1 isoform X1 [K04499; EC 5.6.2.4]
- UCHL5 (120619155): ubiquitin carboxyl-terminal hydrolase L5 [K05610; EC 3.4.19.12]
- ACTG1 (120599974): actin, cytoplasmic 2 [K05692]
- ACTB (120615525): actin, cytoplasmic 1 [K05692]
- HDAC1 (120581992): histone deacetylase 1 [K06067; EC 3.5.1.98]
- HDAC2 (120608742): histone deacetylase 2 [K06067; EC 3.5.1.98]
- 120616661: transformation/transcription domain-associated protein [K08874]
- YY1 (120619689): transcriptional repressor protein YY1 [K09201]
- RBBP4 (120582015): histone-binding protein RBBP4 isoform X1 [K10752]
- 120581314: core histone macro-H2A.1 isoform X1 [K11251]
- 120585179: histone H2A type 2-A [K11251]
- 120585180: histone H2A type 2-A [K11251]
- 120585181: histone H2A type 2-C [K11251]
- 120589573: histone H2A.V [K11251]
- 120591235: histone H2A.Z [K11251]
- 120591466: histone H2A-Bbd type 1-like [K11251]
- 120592530: histone H2A type 1 [K11251]
- 120592795: histone H2A-Bbd type 2/3-like [K11251]
- 120592799: histone H2A-Bbd type 2/3-like [K11251]
- 120596773: histone H2A-Bbd type 1-like [K11251]
- 120605697: histone H2AX [K11251]
- 120605992: histone H2A-Bbd type 1-like [K11251]
- 120606107: histone H2A type 1-C-like [K11251]
- 120606112: histone H2A type 1-A [K11251]
- 120606164: histone H2A type 1-H isoform X1 [K11251]
- 120606170: histone H2A type 1 [K11251]
- 120606171: histone H2A type 1 [K11251]
- 120606172: histone H2A type 1 [K11251]
- 120606173: histone H2A type 1 [K11251]
- 120606174: histone H2A type 1 [K11251]
- 120606175: histone H2A type 1 [K11251]
- 120606176: histone H2A type 1 [K11251]
- 120606177: histone H2A type 2-C-like [K11251]
- 120606178: histone H2A type 1-H [K11251]
- 120609480: core histone macro-H2A.2 [K11251]
- 120613747: histone H2A.J [K11251]
- 120614214: histone H2A-Bbd type 1-like [K11251]
- 120616676: LOW QUALITY PROTEIN: histone H2A type 3 [K11251]
- 120618837: histone H2A-Bbd type 1-like [K11251]
- 120618874: histone H2A-Bbd type 1-like [K11251]
- KAT5 (120584836): histone acetyltransferase KAT5 isoform X1 [K11304; EC 2.3.1.48]
- ING3 (120601011): inhibitor of growth protein 3 isoform X1 [K11319]
- EP400 (120616112): E1A-binding protein p400 [K11320; EC 5.6.2.-]
- BRD8 (120581341): bromodomain-containing protein 8 isoform X1 [K11321]
- 120581346: bromodomain-containing protein 8-like [K11321]
- EPC1 (120584123): enhancer of polycomb homolog 1 isoform X1 [K11322]
- EPC2 (120597121): enhancer of polycomb homolog 2 [K11322]
- DMAP1 (120619524): DNA methyltransferase 1-associated protein 1 [K11324]
- RUVBL2 (120606949): ruvB-like 2 isoform X1 [K11338; EC 5.6.2.3]
- MORF4L1 (120599345): mortality factor 4-like protein 1 isoform X1 [K11339]
- ACTL6A (120597140): actin-like protein 6A isoform X1 [K11340]
- YEATS4 (120605052): YEATS domain-containing protein 4 [K11341]
- MORF4L2 (120594299): mortality factor 4-like protein 2 [K11342]
- 120612068: mortality factor 4-like protein 2 [K11342]
- 120603919: MRG/MORF4L-binding protein isoform X1 [K11343]
- MEAF6 (120593231): chromatin modification-related protein MEAF6 isoform X1 [K11344]
- MBD2 (120585106): methyl-CpG-binding domain protein 2 [K11590]
- MBD3 (120583710): methyl-CpG-binding domain protein 3 isoform X1 [K11591]
- CHD3 (120589686): chromodomain-helicase-DNA-binding protein 3 isoform X1 [K11642; EC 5.6.2.-]
- CHD4 (120611635): chromodomain-helicase-DNA-binding protein 4 isoform X1 [K11643; EC 5.6.2.-]
- SMARCA4 (120610841): transcription activator BRG1 isoform X1 [K11647; EC 5.6.2.-]
- SMARCA2 (120621729): probable global transcription activator SNF2L2 isoform X1 [K11647; EC 5.6.2.-]
- SMARCB1 (120606861): SWI/SNF-related matrix-associated actin-dependent regulator of chromatin subfamily B member 1 isoform X1 [K11648]
- SMARCC1 (120582294): SWI/SNF complex subunit SMARCC1 [K11649]
- SMARCC2 (120604901): SWI/SNF complex subunit SMARCC2 isoform X1 [K11649]
- SMARCD2 (120600284): SWI/SNF-related matrix-associated actin-dependent regulator of chromatin subfamily D member 2 [K11650]
- SMARCD3 (120601531): SWI/SNF-related matrix-associated actin-dependent regulator of chromatin subfamily D member 3 isoform X1 [K11650]
- SMARCD1 (120618177): SWI/SNF-related matrix-associated actin-dependent regulator of chromatin subfamily D member 1 [K11650]
- SMARCE1 (120611161): SWI/SNF-related matrix-associated actin-dependent regulator of chromatin subfamily E member 1 isoform X1 [K11651]
- ACTL6B (120591602): actin-like protein 6B [K11652]
- ARID1A (120596166): AT-rich interactive domain-containing protein 1A isoform X1 [K11653]
- ARID1B (120611407): LOW QUALITY PROTEIN: AT-rich interactive domain-containing protein 1B [K11653]
- SMARCA5 (120613337): LOW QUALITY PROTEIN: SWI/SNF-related matrix-associated actin-dependent regulator of chromatin subfamily A member 5 [K11654; EC 5.6.2.-]
- BAZ1A (120620758): bromodomain adjacent to zinc finger domain protein 1A isoform X1 [K11655]
- CHRAC1 (120588745): chromatin accessibility complex protein 1 [K11656]
- 120613172: chromatin accessibility complex protein 1-like [K11656]
- RSF1 (120590390): remodeling and spacing factor 1 isoform X1 [K11657]
- BAZ1B (120591640): tyrosine-protein kinase BAZ1B [K11658]
- RBBP7 (120594278): histone-binding protein RBBP7 isoform X1 [K11659]
- MTA2 (120600840): metastasis-associated protein MTA2 isoform X1 [K11660]
- MTA1 (120613969): metastasis-associated protein MTA1 isoform X1 [K11660]
- MTA3 (120621719): metastasis-associated protein MTA3 isoform X1 [K11660]
- ACTR6 (120614981): actin-related protein 6 isoform X1 [K11662]
- ZNHIT1 (120591734): zinc finger HIT domain-containing protein 1 isoform X1 [K11663]
- VPS72 (120585234): vacuolar protein sorting-associated protein 72 homolog [K11664]
- INO80 (120587161): chromatin-remodeling ATPase INO80 isoform X1 [K11665; EC 5.6.2.-]
- INO80B (120594561): INO80 complex subunit B [K11666]
- INO80C (120586670): INO80 complex subunit C isoform X1 [K11667]
- INO80D (120587566): INO80 complex subunit D [K11668]
- INO80E (120620113): LOW QUALITY PROTEIN: INO80 complex subunit E [K11669]
- TFPT (120616477): TCF3 fusion partner [K11670]
- NFRKB (120615643): nuclear factor related to kappa-B-binding protein isoform X1 [K11671]
- ACTR5 (120603657): actin-related protein 5 [K11672]
- ACTR8 (120606300): actin-related protein 8 isoform X1 [K11673]
- MCRS1 (120618194): microspherule protein 1 isoform X1 [K11674]
- BRD7 (120617256): bromodomain-containing protein 7 isoform X1 [K11723]
- SMARCA1 (120604300): probable global transcription activator SNF2L1 isoform X1 [K11727; EC 5.6.2.-]
- BPTF (120600104): nucleosome-remodeling factor subunit BPTF isoform X1 [K11728]
- PBRM1 (120606318): protein polybromo-1 isoform X1 [K11757]
- ARID2 (120618249): AT-rich interactive domain-containing protein 2 isoform X1 [K11765]
- 120584860: zinc finger protein ubi-d4 isoform X1 [K13196]
- 120584861: zinc finger protein ubi-d4-like [K13196]
- BAZ2A (120604924): bromodomain adjacent to zinc finger domain protein 2A isoform X1 [K15224]
- SS18 (120587321): protein SSXT isoform X1 [K15623]
- SS18L1 (120603903): calcium-responsive transactivator isoform X1 [K15623]
- BRD9 (120586308): bromodomain-containing protein 9 isoform X1 [K22184]
- PHF10 (120618041): PHD finger protein 10 isoform X1 [K22197]
- DPF1 (120596599): zinc finger protein neuro-d4 isoform X1 [K22198]
- DPF3 (120619466): zinc finger protein DPF3 isoform X1 [K22198]
- GATAD2B (120592157): transcriptional repressor p66-beta isoform X1 [K23194]
- GATAD2A (120606589): transcriptional repressor p66-alpha isoform X1 [K23194]
- PHF6 (120612678): PHD finger protein 6 isoform X1 [K23310]
- CUNH17orf49 (120589624): chromatin complexes subunit BAP18 isoform X1 [K23406]
- BCL7B (120591642): B-cell CLL/lymphoma 7 protein family member B isoform X1 [K25605]
- BCL7A (120616060): B-cell CLL/lymphoma 7 protein family member A isoform X1 [K25605]
- BCL7C (120620070): B-cell CLL/lymphoma 7 protein family member C isoform X1 [K25605]
- BICRA (120583070): LOW QUALITY PROTEIN: BRD4-interacting chromatin-remodeling complex-associated protein [K25612]
- BICRAL (120596204): BRD4-interacting chromatin-remodeling complex-associated protein-like [K25613]
- 120607356: cat eye syndrome critical region protein 2 isoform X1 [K25830]
- BAZ2B (120597063): bromodomain adjacent to zinc finger domain protein 2B [K26167]
- CDK2AP1 (120616029): cyclin-dependent kinase 2-associated protein 1 isoform X1 [K26454]
- CDK2AP2 (120584758): cyclin-dependent kinase 2-associated protein 2 [K26455]
